One subsystem of Path2Models BMID000000141399, a genome-scale metabolic model of Dechloromonas aromatica (strain RCB): 43 reactions and 73 genes.
The model assigns no subsystems; reactions are grouped by the KEGG pathway of their KEGG reaction, so a group may be only a fragment of its pathway. Arrows are two-way because the pipeline did not curate directions.

1. D-fructose-1,6-bisphosphate D-glyceraldehyde-3-phosphate-lyase (glycerone-phosphate-forming), EC 4.1.2.13
   D-fructofuranose 1,6-bisphosphate(4-) ⇌ D-glyceraldehyde 3-phosphate + glycerone phosphate  (intracellular)
   Genes: Daro_3596 or Daro_3624 or MetaCyc_GI5B_3672_MONOMER or MetaCyc_GI5B_3700_MONOMER

2. D-glyceraldehyde-3-phosphate:NAD+ oxidoreductase (phosphorylating), EC 1.2.1.12, 1.2.1.13, 1.2.1.59
   H(+) + NADH(2-) + 3-phosphonato-D-glyceroyl phosphate(4-) ⇌ D-glyceraldehyde 3-phosphate + NAD(+) + phosphate  (intracellular)
   Genes: Daro_3592 or Daro_3625 or MetaCyc_GI5B_3669_MONOMER or MetaCyc_GI5B_3668_MONOMER or MetaCyc_GI5B_3701_MONOMER

3. D-glyceraldehyde-3-phosphate aldose-ketose-isomerase, EC 5.3.1.1
   glycerone phosphate ⇌ D-glyceraldehyde 3-phosphate  (intracellular)
   Genes: Daro_0947 or MetaCyc_GI5B_981_MONOMER

4. D-glyceraldehyde 3-phosphate:NADP+ oxidoreductase, EC 1.2.1.9
   H2O + NADP(+) + D-glyceraldehyde 3-phosphate ⇌ 2 H(+) + 3-phospho-D-glycerate + NADPH  (intracellular)
   Genes: Daro_2068 or MetaCyc_GI5B_3669_MONOMER

5. 2-Phospho-D-glycerate 2,3-phosphomutase, EC 5.4.2.1, 5.4.2.4
   3-phospho-D-glycerate ⇌ 2-phospho-D-glycerate  (intracellular)
   Genes: Daro_0233 or Daro_0602 or MetaCyc_GI5B_157_MONOMER or MetaCyc_GI5B_242_MONOMER or MetaCyc_GI5B_619_MONOMER

6. 2-phospho-D-glycerate hydro-lyase (phosphoenolpyruvate-forming), EC 4.2.1.11
   H2O + phosphoenolpyruvate ⇌ 2-phospho-D-glycerate  (intracellular)
   Genes: Daro_2364 or MetaCyc_GI5B_2427_MONOMER

7. ATP:3-phospho-D-glycerate 1-phosphotransferase, EC 2.7.2.3
   3-phosphonato-D-glyceroyl phosphate(4-) + ADP ⇌ 3-phospho-D-glycerate + ATP  (intracellular)
   Genes: Daro_3594 or MetaCyc_GI5B_3670_MONOMER

8. D-glyceraldehyde-3-phosphate:ferredoxin oxidoreductase, EC 1.2.7.5, 1.2.7.6
   2 H(+) + 3-phospho-D-glycerate + 2 reduced ferredoxin ⇌ 2 oxidized ferredoxin + H2O + D-glyceraldehyde 3-phosphate  (intracellular)
   Genes: Daro_2068

9. D-glyceraldehyde-3-phosphate:NADP+ oxidoreductase (phosphorylating), EC 1.2.1.13, 1.2.1.59
   H(+) + 3-phosphonato-D-glyceroyl phosphate(4-) + NADPH ⇌ NADP(+) + D-glyceraldehyde 3-phosphate + phosphate  (intracellular)
   Genes: Daro_3592 or Daro_3625 or MetaCyc_GI5B_3669_MONOMER or MetaCyc_GI5B_3668_MONOMER

10. Acetaldehyde:NADP+ oxidoreductase, EC 1.2.1.3, 1.2.1.4, 1.2.1.5
   H2O + NADP(+) + acetaldehyde ⇌ 2 H(+) + acetate + NADPH  (intracellular)
   Genes: Daro_1008

11. Acetaldehyde:NAD+ oxidoreductase, EC 1.17.1.4, 1.2.1.18, 1.2.1.19, 1.2.1.21, 1.2.1.22, 1.2.1.24, 1.2.1.28, 1.2.1.3, 1.2.1.31, 1.2.1.32, 1.2.1.36, 1.2.1.39, 1.2.1.41, 1.2.1.46, 1.2.1.47, 1.2.1.48, 1.2.1.5, 1.2.1.69, 1.2.1.8, 1.5.1.12
   H2O + acetaldehyde + NAD(+) ⇌ 2 H(+) + NADH(2-) + acetate  (intracellular)
   Genes: Daro_1008 or MetaCyc_GI5B_694_MONOMER or MetaCyc_GI5B_1043_MONOMER or MetaCyc_GI5B_2130_MONOMER or MetaCyc_GI5B_2845_MONOMER or MetaCyc_GI5B_3865_MONOMER or MetaCyc_GI5B_3884_MONOMER

12. Acetate:CoA ligase (AMP-forming), EC 6.2.1.1
   diphosphate(3-) + AMP + acetyl-CoA(4-) ⇌ CoA + acetate + ATP  (intracellular)
   Genes: Daro_1629 or Daro_2708 or MetaCyc_GI5B_183_MONOMER or MetaCyc_GI5B_1680_MONOMER or MetaCyc_GI5B_2777_MONOMER

13. Acetate:CoA ligase (ADP-forming), EC 6.2.1.13
   CoA + acetate + ATP ⇌ acetyl-CoA(4-) + ADP + phosphate  (intracellular)
   Genes: Daro_1629 or Daro_2708

14. acetyl-CoA:enzyme N6-(dihydrolipoyl)lysine S-acetyltransferase, EC 2.3.1.12
   dihydrolipoylprotein + acetyl-CoA(4-) ⇌ CoA + [Dihydrolipoyllysine-residue acetyltransferase] S-acetyldihydrolipoyllysine  (intracellular)
   Genes: Daro_0441 or Daro_0440 or Daro_0442 or Daro_2857 or Daro_3700 or Daro_3701

15. R03270, EC 1.2.4.1
   H(+) + [Dihydrolipoyllysine-residue acetyltransferase] S-acetyldihydrolipoyllysine + Thiamine diphosphate ⇌ 2-Hydroxyethyl-ThPP + Enzyme N6-(lipoyl)lysine  (intracellular)
   Genes: Daro_0442 or Daro_3700 or Daro_3701 or Daro_0440 or Daro_0441 or Daro_2857

16. pyruvate:thiamin diphosphate acetaldehydetransferase (decarboxylating), EC 1.2.4.1, 2.2.1.6, 4.1.1.1
   H(+) + H(+) + pyruvate + Thiamine diphosphate ⇌ CO(2) + 2-Hydroxyethyl-ThPP  (intracellular)
   Genes: Daro_0442 or Daro_3700 or Daro_3701 or Daro_1619 or Daro_1620 or Daro_3074 or Daro_3075 or Daro_0440 or Daro_0441 or Daro_2857 or MetaCyc_GI5B_456_MONOMER

17. GTP:oxaloacetate carboxy-lyase (adding GTP;phosphoenolpyruvate-forming), EC 4.1.1.32
   H(+) + oxaloacetate + GTP ⇌ CO(2) + GDP(2-) + phosphoenolpyruvate  (intracellular)
   Genes: Daro_0665 or Daro_1759 or MetaCyc_GI5B_688_MONOMER

18. ITP:oxaloacetate carboxy-lyase (adding ITP; phosphoenolpyruvate-forming), EC 4.1.1.32, 4.1.1.49
   H(+) + CO(2) + phosphoenolpyruvate + IDP ⇌ ITP(3-) + oxaloacetate  (intracellular)
   Genes: Daro_0665 or Daro_1759

19. ATP:oxaloacetate carboxy-lyase (transphosphorylating;phosphoenolpyruvate-forming), EC 4.1.1.49
   CO(2) + ADP + phosphoenolpyruvate ⇌ ATP + oxaloacetate  (intracellular)
   Genes: Daro_0665 or Daro_1759

20. pyruvate:ferredoxin 2-oxidoreductase (CoA-acetylating), EC 1.2.7.-, 1.2.7.1
   H(+) + CO(2) + reduced ferredoxin + acetyl-CoA(4-) ⇌ CoA + oxidized ferredoxin + pyruvate  (intracellular)
   Genes: Daro_0440 or Daro_0441 or Daro_0442 or Daro_2096 or Daro_2857 or Daro_3700 or Daro_3701 or Daro_2840

21. ATP:pyruvate 2-O-phosphotransferase, EC 2.7.1.40
   pyruvate + ATP ⇌ H(+) + ADP + phosphoenolpyruvate  (intracellular)
   Genes: Daro_2117 or Daro_3595 or Daro_2989 or Daro_1768 or MetaCyc_GI5B_2179_MONOMER or MetaCyc_GI5B_3671_MONOMER

22. (S)-Lactate:NAD+ oxidoreductase, EC 1.1.1.27
   H(+) + NADH(2-) + pyruvate ⇌ (S)-lactate + NAD(+)  (intracellular)

23. ethanol:NAD+ oxidoreductase, EC 1.1.1.1, 1.1.1.6, 1.1.1.71, 1.1.1.78
   H(+) + NADH(2-) + acetaldehyde ⇌ ethanol + NAD(+)  (intracellular)
   Genes: Daro_1348 or Daro_1023

24. ethanol:cytochrome c oxidoreductase, EC 1.1.2.8
   2 H(+) + 2 ferrocytochrome c + acetaldehyde ⇌ 2 ferricytochrome c + ethanol  (intracellular)
   Genes: Daro_1023 or Daro_1348

25. Ethanol:NADP+ oxidoreductase, EC 1.1.1.1, 1.1.1.184, 1.1.1.191, 1.1.1.2, 1.1.1.21, 1.1.1.215, 1.1.1.263, 1.1.1.265, 1.1.1.283, 1.1.1.71, 1.1.1.72, 1.1.1.79, 1.1.1.91
   H(+) + NADPH + acetaldehyde ⇌ ethanol + NADP(+)  (intracellular)
   Genes: Daro_1023 or Daro_1348

26. ethanol:cytochrome c oxidoreductase, EC 1.1.2.7
   2 H(+) + 2 a reduced cytochrome cL + acetaldehyde ⇌ ethanol + 2 Cytochrome cL  (intracellular)
   Genes: Daro_1023 or Daro_1348

27. enzyme N6-(dihydrolipoyl)lysine:NAD+ oxidoreductase, EC 1.8.1.4
   H(+) + NADH(2-) + Enzyme N6-(lipoyl)lysine ⇌ dihydrolipoylprotein + NAD(+)  (intracellular)
   Genes: Daro_0440 or Daro_2857 or Daro_2858 or Daro_2859 or Daro_0441 or Daro_0442 or Daro_3700 or Daro_3701

28. ATP:D-fructose-6-phosphate 1-phosphotransferase, EC 2.7.1.11
   H(+) + D-fructofuranose 1,6-bisphosphate(4-) + ADP ⇌ ATP + beta-D-fructofuranose 6-phosphate(2-)  (intracellular)
   Genes: Daro_3204 or Daro_3589 or Daro_3628 or MetaCyc_GI5B_3277_MONOMER

29. D-Fructose-1,6-bisphosphate 1-phosphohydrolase, EC 3.1.3.11
   H2O + D-fructofuranose 1,6-bisphosphate(4-) ⇌ beta-D-fructofuranose 6-phosphate(2-) + phosphate  (intracellular)
   Genes: Daro_3589 or Daro_3628 or Daro_3204 or MetaCyc_GI5B_3665_MONOMER or MetaCyc_GI5B_3704_MONOMER

30. alpha-D-Glucose 6-phosphate ketol-isomerase, EC 5.3.1.9
   beta-D-fructofuranose 6-phosphate(2-) ⇌ alpha-D-glucose 6-phosphate(2-)  (intracellular)
   Genes: Daro_0581 or MetaCyc_GI5B_598_MONOMER

31. alpha-D-Glucose 1-phosphate 1,6-phosphomutase, EC 5.4.2.10, 5.4.2.2, 5.4.2.5, 5.4.2.6, 5.4.2.8
   alpha-D-glucose 6-phosphate(2-) ⇌ alpha-D-glucose 1-phosphate(2-)  (intracellular)
   Genes: Daro_1444 or Daro_3299 or MetaCyc_GI5B_1495_MONOMER

32. alpha-D-Glucose 6-phosphate ketol-isomerase, EC 5.1.3.15, 5.3.1.9
   alpha-D-glucose 6-phosphate(2-) ⇌ beta-D-glucose 6-phosphate(2-)  (intracellular)
   Genes: Daro_0581 or Daro_2733

33. D-glucose-6-phosphate aldose-ketose-isomerase, EC 5.3.1.9
   beta-D-fructofuranose 6-phosphate(2-) ⇌ beta-D-glucose 6-phosphate(2-)  (intracellular)
   Genes: Daro_0581 or MetaCyc_GI5B_598_MONOMER

34. ATP:beta-D-glucose 6-phosphotransferase, EC 2.7.1.1, 2.7.1.2
   H(+) + beta-D-glucose 6-phosphate(2-) + ADP ⇌ beta-D-glucose + ATP  (intracellular)
   Genes: Daro_0592 or MetaCyc_GI5B_609_MONOMER

35. Polyphosphate:D-glucose 6-phosphotransferase, EC 2.7.1.63
   beta-D-glucose + an oligophosphate ⇌ an oligophosphate + beta-D-glucose 6-phosphate(2-)  (intracellular)
   Genes: Daro_0592

36. Polyphosphate:D-glucose 6-phosphotransferase, EC 2.7.1.63
   an oligophosphate + alpha-D-glucose ⇌ an oligophosphate + alpha-D-glucose 6-phosphate(2-)  (intracellular)
   Genes: Daro_0592

37. ATP:alpha-D-glucose 6-phosphotransferase, EC 2.7.1.1, 2.7.1.2
   H(+) + alpha-D-glucose 6-phosphate(2-) + ADP ⇌ ATP + alpha-D-glucose  (intracellular)
   Genes: Daro_0592

38. alpha-D-Glucose 6-phosphate phosphohydrolase, EC 3.1.3.9
   H2O + alpha-D-glucose 6-phosphate(2-) ⇌ phosphate + alpha-D-glucose  (intracellular)
   Genes: Daro_0592

39. ADP:D-glucose 6-phosphotransferase, EC 2.7.1.147
   H(+) + AMP + alpha-D-glucose 6-phosphate(2-) ⇌ ADP + alpha-D-glucose  (intracellular)
   Genes: Daro_0592

40. D-glucose 1-epimerase, EC 5.1.3.3
   beta-D-glucose ⇌ alpha-D-glucose  (intracellular)

41. ADP:D-glucose 6-phosphotransferase, EC 2.7.1.147
   H(+) + AMP + beta-D-glucose 6-phosphate(2-) ⇌ beta-D-glucose + ADP  (intracellular)
   Genes: Daro_0592

42. ADP:D-fructose-6-phosphate 1-phosphotransferase, EC 2.7.1.146
   H(+) + AMP + D-fructofuranose 1,6-bisphosphate(4-) ⇌ ADP + beta-D-fructofuranose 6-phosphate(2-)  (intracellular)
   Genes: Daro_3204 or Daro_3589 or Daro_3628

43. 3-phospho-D-glycerate 1,2-phosphomutase, EC 5.4.2.1, 5.4.2.4
   H(+) + 2,3-bisphosphonato-D-glycerate(5-) ⇌ 3-phosphonato-D-glyceroyl phosphate(4-)  (intracellular)
   Genes: MetaCyc_GI5B_157_MONOMER

Genes: Daro_3596, Daro_3624, MetaCyc_GI5B_3672_MONOMER, MetaCyc_GI5B_3700_MONOMER, Daro_1008, MetaCyc_GI5B_694_MONOMER, MetaCyc_GI5B_1043_MONOMER, MetaCyc_GI5B_2130_MONOMER, MetaCyc_GI5B_2845_MONOMER, MetaCyc_GI5B_3865_MONOMER, MetaCyc_GI5B_3884_MONOMER, Daro_1348, Daro_1023, Daro_0442, Daro_3700, Daro_3701, Daro_1619, Daro_1620, Daro_3074, Daro_3075, Daro_0440, Daro_0441, Daro_2857, MetaCyc_GI5B_456_MONOMER, Daro_2117, Daro_3595, Daro_2989, Daro_1768, MetaCyc_GI5B_2179_MONOMER, MetaCyc_GI5B_3671_MONOMER, Daro_2364, MetaCyc_GI5B_2427_MONOMER, Daro_0233, Daro_0602, MetaCyc_GI5B_157_MONOMER, MetaCyc_GI5B_242_MONOMER, MetaCyc_GI5B_619_MONOMER, Daro_3592, Daro_3625, MetaCyc_GI5B_3669_MONOMER, MetaCyc_GI5B_3668_MONOMER, MetaCyc_GI5B_3701_MONOMER, Daro_0947, MetaCyc_GI5B_981_MONOMER, Daro_3204, Daro_3589, Daro_3628, MetaCyc_GI5B_3277_MONOMER, MetaCyc_GI5B_3665_MONOMER, MetaCyc_GI5B_3704_MONOMER, Daro_0581, MetaCyc_GI5B_598_MONOMER, Daro_1444, Daro_3299, MetaCyc_GI5B_1495_MONOMER, Daro_0592, MetaCyc_GI5B_609_MONOMER, Daro_2733, Daro_2858, Daro_2859, Daro_3594, MetaCyc_GI5B_3670_MONOMER, Daro_0665, Daro_1759, MetaCyc_GI5B_688_MONOMER, Daro_2068, Daro_1629, Daro_2708, MetaCyc_GI5B_183_MONOMER, MetaCyc_GI5B_1680_MONOMER, MetaCyc_GI5B_2777_MONOMER, Daro_2096, Daro_2840

Subsystem: Glycolysis / Gluconeogenesis